A KEGG organism pathway
Organism: Streptococcus pneumoniae A026 (serotype 19F) (Prokaryotes > Bacteria > Bacilli > Streptococcus)
Derived from the reference map by orthology, which does not show that the pathway is active here.

## Reaction sequence 1
1) Pyruvate + Thiamin diphosphate => 2-(alpha-Hydroxyethyl)thiamine diphosphate. Pyruvate + Thiamin diphosphate <=> 2-(alpha-Hydroxyethyl)thiamine diphosphate + CO2 (R00014, EC 1.2.4.1). Catalysed by pyruvate dehydrogenase E1 component subunit alpha: T308_05550; pyruvate dehydrogenase E1 component subunit beta: T308_05545.
2) 2-(alpha-Hydroxyethyl)thiamine diphosphate + Enzyme N6-(lipoyl)lysine <=> [Dihydrolipoyllysine-residue acetyltransferase] S-acetyldihydrolipoyllysine + Thiamin diphosphate (R03270, EC 1.2.4.1). Catalysed by pyruvate dehydrogenase E1 component subunit alpha: T308_05550; pyruvate dehydrogenase E1 component subunit beta: T308_05545.
3) [Dihydrolipoyllysine-residue acetyltransferase] S-acetyldihydrolipoyllysine <=> Acetyl-CoA + Enzyme N6-(dihydrolipoyl)lysine. Acetyl-CoA + Enzyme N6-(dihydrolipoyl)lysine <=> CoA + [Dihydrolipoyllysine-residue acetyltransferase] S-acetyldihydrolipoyllysine (R02569, EC 2.3.1.12). Catalysed by pyruvate dehydrogenase E2 component (dihydrolipoyllysine-residue acetyltransferase): T308_05540.
Alternative to steps 1-3: Pyruvate => Acetyl-CoA. Pyruvate + CoA + NAD+ <=> Acetyl-CoA + CO2 + NADH + H+ (R00209, EC 1.2.1.104). Catalysed by pyruvate dehydrogenase E1 component subunit alpha: T308_05550; pyruvate dehydrogenase E1 component subunit beta: T308_05545; dihydrolipoyl dehydrogenase: T308_05535; pyruvate dehydrogenase E2 component (dihydrolipoyllysine-residue acetyltransferase): T308_05540.
4) Enzyme N6-(dihydrolipoyl)lysine <=> Enzyme N6-(lipoyl)lysine. Enzyme N6-(dihydrolipoyl)lysine + NAD+ <=> Enzyme N6-(lipoyl)lysine + NADH + H+ (R07618, EC 1.8.1.4). Catalysed by dihydrolipoyl dehydrogenase: T308_05535.

The pathway described above: Citrate cycle (TCA cycle) - Streptococcus pneumoniae A026 (serotype 19F)
KEGG pathway spnn00020
Class: Metabolism > Carbohydrate metabolism

The citrate cycle (TCA cycle, Krebs cycle) is an important aerobic pathway for the final steps of the oxidation of carbohydrates and fatty acids. The cycle starts with acetyl-CoA, the activated form of acetate, derived from glycolysis and pyruvate oxidation for carbohydrates and from beta oxidation of fatty acids. The two-carbon acetyl group in acetyl-CoA is transferred to the four-carbon compound of oxaloacetate to form the six-carbon compound of citrate. In a series of reactions two carbons in citrate are oxidized to CO2 and the reaction pathway supplies NADH for use in the oxidative phosphorylation and other metabolic processes. The pathway also supplies important precursor metabolites including 2-oxoglutarate. At the end of the cycle the remaining four-carbon part is transformed back to oxaloacetate. According to the genome sequence data, many organisms seem to lack genes for the full cycle, but contain genes for specific segments.

## Modules complete in this genome
Pyruvate oxidation, pyruvate => acetyl-CoA (M00307)
